Oxidative Phosphorylation in Chitinophaga pinensis DSM 2588
Subsystem of KBase model GCF_000024005.1, a genome-scale metabolic model of Chitinophaga pinensis DSM 2588. It holds 9 reactions and 15 genes.
The model file names no subsystems; reactions are grouped by the subsystem or pathway that their identifiers have in BiGG, VMH, KEGG or MetaCyc, so a group may be only a fragment of its pathway.

- 2 H+ [cytosol] + H2 [cytosol] + Ubiquinone-8 [cytosol] => 2 H+ [extracellular space] + Ubiquinol-8 [cytosol]. hydrogenase (ubiquinone-8: 2 protons) (EC 1.18.99.1), encoded by CPIN_RS13035.
- FADH2 + Ubiquinone-8 => FAD + H+ + Ubiquinol-8 in the cytosol. succinate dehyrdogenase, encoded by CPIN_RS32320 and CPIN_RS32315.
- NADH + H+ + 2-Demethylmenaquinone 8 => NAD + 2-Demethylmenaquinol 8 in the cytosol. quinone reductase (EC 1.6.5.2, 1.6.5.3), encoded by CPIN_RS25130 and CPIN_RS35625 and CPIN_RS08425 and CPIN_RS06815.
- H2O [cytosol] + D-Glucose [cytosol] + Ubiquinone-8 [extracellular space] => H+ [cytosol] + GLCN [cytosol] + Ubiquinol-8 [extracellular space]. Glucose dehydrogenase (ubiquinone-8 as acceptor), encoded by CPIN_RS13490.
- NADH [cytosol] + NADP [cytosol] + 2 H+ [extracellular space] <=> NAD [cytosol] + NADPH [cytosol] + 2 H+ [cytosol]. NAD(P) transhydrogenase (EC 1.6.1.1), encoded by CPIN_RS32105 and CPIN_RS32100 and CPIN_RS32095.
- 2 H+ [cytosol] + Nitrate [cytosol] + Ubiquinol-8 [cytosol] => H2O [cytosol] + 2 H+ [extracellular space] + Nitrite [cytosol] + Ubiquinone-8 [cytosol]. Nitrate reductase (Ubiquinol-8) (EC 1.7.99.4), encoded by CPIN_RS11905.
- 2 H+ [cytosol] + Nitrate [cytosol] + Menaquinol 8 [cytosol] <=> H2O [cytosol] + 2 H+ [extracellular space] + Nitrite [cytosol] + Menaquinone 8 [cytosol]. Nitrate reductase (Menaquinol-8), encoded by CPIN_RS11925 or CPIN_RS11905.
- NADH + H+ + Menaquinone 8 => NAD + Menaquinol 8 in the cytosol. NADH dehydrogenase (menaquinone-8 & 0 protons) (EC 1.6.5.3), encoded by CPIN_RS06815 and CPIN_RS35625 and CPIN_RS08425 and CPIN_RS25130.
- 0.5 O2 [cytosol] + 2 H+ [cytosol] + Menaquinol 8 [cytosol] => H2O [cytosol] + 2 H+ [extracellular space] + Menaquinone 8 [cytosol]. cytochrome oxidase bd (menaquinol-8: 2 protons), encoded by CPIN_RS13035 or CPIN_RS13040 or CPIN_RS32325.